Galactose metabolism in Coprococcus comes (metagenomic species pangenome msp_0259)
Subsystem of Gut microbiome atlas model msp_0259, a genome-scale metabolic model of Coprococcus comes (metagenomic species pangenome msp_0259). It holds 21 reactions.
The model file names no subsystems; reactions are grouped by the subsystem or pathway that their identifiers have in BiGG, VMH, KEGG or MetaCyc, so a group may be only a fragment of its pathway.

1. UDPglucose 4-epimerase (rxn00214), EC 5.1.3.2
   UDP-glucose ⇌ UDP-galactose  (cytosol)

2. UDP-D-galactopyranose furanomutase (rxn00358), EC 5.4.99.9
   UDP-galactose ⇌ UDP-D-galacto-1,4-furanose  (cytosol)

3. UDPglucose:alpha-D-galactose-1-phosphate uridylyltransferase (rxn00701), EC 2.7.7.12
   UDP-glucose + D-Galactose 1-phosphate ⇌ UDP-galactose + Glucose-1-phosphate  (cytosol)

4. Galactosylglycerol galactohydrolase (rxn00819), EC 3.2.1.22
   H2O + Galactosylglycerol → Glycerol + Galactose  (cytosol)

5. ATP:D-galactose 1-phosphotransferase (rxn00808), EC 2.7.1.6
   ATP + Galactose → ADP + D-Galactose 1-phosphate  (cytosol)

6. 1-alpha-D-Galactosyl-myo-inositol galactohydrolase (rxn00890), EC 3.2.1.22
   H2O + Galactinol → Galactose + L-Inositol  (cytosol)

7. Epimelibiose galactohydrolase (rxn00977), EC 3.2.1.22
   H2O + Epimelibiose → Galactose + D-Mannose  (cytosol)

8. Melibiitol galactohydrolase (rxn02093), EC 3.2.1.22
   H2O + Melibiitol → Galactose + Sorbitol  (cytosol)

9. D-Galactonate hydro-lyase (rxn02173), EC 4.2.1.6
   D-Galactonate → H2O + 2-Dehydro-3-deoxy-D-galactonate  (cytosol)

10. ATP:D-tagatose-6-phosphate 1-phosphotransferase (rxn02314), EC 2.7.1.11, 2.7.1.144, 2.7.1.145, 2.7.1.56
   ATP + D-Tagatose 6-phosphate → ADP + D-Tagatose 1,6-biphosphate  (cytosol)

11. D-Tagatose 1,6-bisphosphate triosephosphate lyase (rxn00787), EC 4.1.2.40
   D-Tagatose 1,6-biphosphate ⇌ Glycerone-phosphate + Glyceraldehyde3-phosphate  (cytosol)

12. ITP:D-Tagatose 6-phosphate 1-phosphotransferase (rxn02317), EC 2.7.1.11
   ITP + D-Tagatose 6-phosphate ⇌ IDP + D-Tagatose 1,6-biphosphate  (cytosol)

13. CTP:D-Tagatose 6-phosphate 1-phosphotransferase (rxn02315), EC 2.7.1.11
   CTP + D-Tagatose 6-phosphate → CDP + D-Tagatose 1,6-biphosphate  (cytosol)

14. UTP:D-Tagatose 6-phosphate 1-phosphotransferase (rxn02316), EC 2.7.1.11
   UTP + D-Tagatose 6-phosphate → UDP + D-Tagatose 1,6-biphosphate  (cytosol)

15. a-galactosidase (stachyose) (rxn02596), EC 3.2.1.22
   H2O + Stachyose → Galactose + Melitose  (cytosol)

16. Raffinose galactohydrolase (rxn00818), EC 3.2.1.22
   H2O + Melitose → Sucrose + Galactose  (cytosol)

17. alpha-D-Glucoside glucohydrolase (rxn00575), EC 3.2.1.20, 3.2.1.26, 3.2.1.48
   H2O + Sucrose → D-Glucose + D-Fructose  (cytosol)

18. Raffinose fructohydrolase (rxn01737), EC 3.2.1.26
   H2O + Melitose → D-Fructose + Melibiose  (cytosol)

19. alpha-D-Glucoside glucohydrolase (rxn00817), EC 3.2.1.20, 3.2.1.22
   H2O + Melibiose → D-Glucose + Galactose  (cytosol)

20. Stachyose fructohydrolase (rxn02597), EC 3.2.1.26
   H2O + Stachyose → D-Fructose + Manninotriose  (cytosol)

21. rxn03838, EC 3.2.1.22
   H2O + Manninotriose → Galactose + Melibiose  (cytosol)